Path2Models BMID000000142595: Glycerophospholipid metabolism
Organism: Streptococcus dysgalactiae subsp. equisimilis (strain ATCC 12394 / D166B)
11 reactions and 8 genes.
The model assigns no subsystems; reactions are grouped by the KEGG pathway of their KEGG reaction, so a group may be only a fragment of its pathway. Arrows are two-way because the pipeline did not curate directions.

- H(+) + NADH(2-) + glycerone phosphate ⇌ sn-glycerol 3-phosphate(2-) + NAD(+) in the intracellular. sn-Glycerol-3-phosphate:NAD+ 2-oxidoreductase (EC 1.1.1.261, 1.1.1.8, 1.1.1.94), encoded by SDE12394_09850.
- CoA + 1-acyl-sn-glycerol 3-phosphate ⇌ acyl-CoA + sn-glycerol 3-phosphate(2-) in the intracellular. acyl-CoA:sn-glycerol-3-phosphate 1-O-acyltransferase (EC 2.3.1.15), encoded by SDE12394_00110 or SDE12394_06160.
- a 1,2-diacylglycerol-3-phosphate + CoA ⇌ 1-acyl-sn-glycerol 3-phosphate + acyl-CoA in the intracellular. acyl-CoA:1-acyl-sn-glycerol-3-phosphate 2-O-acyltransferase (EC 2.3.1.51), encoded by SDE12394_07560.
- H(+) + NADPH + glycerone phosphate ⇌ NADP(+) + sn-glycerol 3-phosphate(2-) in the intracellular. sn-Glycerol-3-phosphate:NADP+ 2-oxidoreductase (EC 1.1.1.261, 1.1.1.94), encoded by SDE12394_09850.
- H(+) + CMP + 3-(3-sn-phosphatidyl)-sn-glycerol 1-phosphate ⇌ a CDP-diacylglycerol + sn-glycerol 3-phosphate(2-) in the intracellular. CDP-diacylglycerol:sn-glycerol-3-phosphate 3-phosphatidyltransferase (EC 2.7.8.5), encoded by SDE12394_10945.
- H(+) + diphosphate(3-) + a CDP-diacylglycerol ⇌ H(+) + a 1,2-diacylglycerol-3-phosphate + CTP(3-) in the intracellular. CTP:phosphatidate cytidyltransferase (EC 2.7.7.41), encoded by SDE12394_01065.
- H(+) + a 1,2-diacylglycerol-3-phosphate + ADP ⇌ ATP + 1,2-diacyl-sn-glycerol in the intracellular. ATP:1,2-diacylglycerol 3-phosphotransferase (EC 2.7.1.107), encoded by SDE12394_02480.
- 1,2-diacyl-sn-glycerol + phosphate ⇌ a 1,2-diacylglycerol-3-phosphate + H2O in the intracellular. 1,2-diacyl-sn-glycerol 3-phosphate phosphohydrolase (EC 3.1.3.4, 3.1.3.81), encoded by SDE12394_02480.
- H(+) + a 1,2-diacylglycerol-3-phosphate + CDP ⇌ 1,2-diacyl-sn-glycerol + CTP(3-) in the intracellular. CTP:1,2-diacyl-sn-glycerol 3-phosphotransferase (EC 2.7.1.174), encoded by SDE12394_02480.
- H(+) + CMP + a cardiolipin ⇌ a CDP-diacylglycerol + sn-glycerol 3-phosphate(2-) in the intracellular. CDP-diacylglycerol:phosphatidylglycerol 3-phosphatidyltransferase (EC 2.7.8.-, 2.7.8.5), encoded by SDE12394_05745.
- alditol + a cardiolipin ⇌ 2 sn-glycerol 3-phosphate(2-) in the intracellular. R07390 (EC 2.7.8.-), encoded by SDE12394_05745.